One subsystem of model_aferrooxidans_tese (ruirnunes/MicrobialCommunity), a genome-scale metabolic model of an organism or community that the file does not name: 39 reactions and 28 genes.

1. ATP + Sulfate <=> Diphosphate + Adenylyl sulfate, EC 2.7.7.4
   ATP + Sulfate ⇌ Diphosphate + Adenylyl sulfate  (cytoplasmic)
   Genes: Afer_0396

2. ATP + Adenylyl sulfate => ADP + 3'-Phosphoadenylyl sulfate, EC 2.7.1.25
   ATP + Adenylyl sulfate → ADP + 3'-Phosphoadenylyl sulfate  (cytoplasmic)
   Genes: Afer_0396

3. ATP + 5-Phosphoribosylamine + Glycine => ADP + Orthophosphate + 5'-Phosphoribosylglycinamide, EC 6.3.4.13
   5-Phosphoribosylamine + Glycine + ATP → ADP + 5'-Phosphoribosylglycinamide + Orthophosphate  (cytoplasmic)
   Genes: Afer_1957

4. 10-Formyltetrahydrofolate + 5'-Phosphoribosylglycinamide <=> Tetrahydrofolate + 5'-Phosphoribosyl-N-formylglycinamide, EC 2.1.2.2
   5'-Phosphoribosylglycinamide + 10-Formyltetrahydrofolate ⇌ Tetrahydrofolate + 5'-Phosphoribosyl-N-formylglycinamide  (cytoplasmic)
   Genes: Afer_0321

5. 10-Formyltetrahydrofolate + 1-(5'-Phosphoribosyl)-5-amino-4-imidazolecarboxamide <=> Tetrahydrofolate + 1-(5'-Phosphoribosyl)-5-formamido-4-imidazolecarboxamide
   10-Formyltetrahydrofolate + 1-(5'-Phosphoribosyl)-5-amino-4-imidazolecarboxamide ⇌ Tetrahydrofolate + 1-(5'-Phosphoribosyl)-5-formamido-4-imidazolecarboxamide  (cytoplasmic)

6. IMP + H2O <=> 1-(5'-Phosphoribosyl)-5-formamido-4-imidazolecarboxamide, EC 3.5.4.10
   IMP + H2O ⇌ 1-(5'-Phosphoribosyl)-5-formamido-4-imidazolecarboxamide  (cytoplasmic)
   Genes: Afer_0322

7. ATP + 5'-Phosphoribosyl-N-formylglycinamide + L-Glutamine + H2O => ADP + Orthophosphate + 2-(Formamido)-N1-(5'-phosphoribosyl)acetamidine + L-Glutamate, EC 6.3.5.3
   L-Glutamine + 5'-Phosphoribosyl-N-formylglycinamide + ATP + H2O → ADP + Orthophosphate + L-Glutamate + 2-(Formamido)-N1-(5'-phosphoribosyl)acetamidine  (cytoplasmic)
   Genes: Afer_1954 and Afer_1952 and Afer_1953

8. 5-Phosphoribosylamine + Diphosphate + L-Glutamate <=> L-Glutamine + 5-Phospho-alpha-D-ribose 1-diphosphate + H2O, EC 2.4.2.14
   5-Phosphoribosylamine + Diphosphate + L-Glutamate ⇌ L-Glutamine + 5-Phospho-alpha-D-ribose 1-diphosphate + H2O  (cytoplasmic)
   Genes: Afer_1942

9. ATP + Xanthosine 5'-phosphate + L-Glutamine + H2O => AMP + Diphosphate + GMP + L-Glutamate, EC 6.3.5.2
   L-Glutamine + ATP + H2O + Xanthosine 5'-phosphate → Diphosphate + AMP + L-Glutamate + GMP  (cytoplasmic)
   Genes: Afer_0460

10. ATP + GMP <=> ADP + GDP, EC 2.7.4.8
   ATP + GMP ⇌ ADP + GDP  (cytoplasmic)
   Genes: Afer_1695

11. Hypoxanthine + 5-Phospho-alpha-D-ribose 1-diphosphate => IMP + Diphosphate, EC 2.4.2.8
   Hypoxanthine + 5-Phospho-alpha-D-ribose 1-diphosphate → Diphosphate + IMP  (cytoplasmic)
   Genes: Afer_1913

12. GTP + IMP + L-Aspartate => GDP + Orthophosphate + N6-(1,2-Dicarboxyethyl)-AMP, EC 6.3.4.4
   L-Aspartate + GTP + IMP → Orthophosphate + GDP + N6-(1,2-Dicarboxyethyl)-AMP  (cytoplasmic)
   Genes: Afer_1958

13. N6-(1,2-Dicarboxyethyl)-AMP <=> Fumarate + AMP, EC 4.3.2.2
   N6-(1,2-Dicarboxyethyl)-AMP ⇌ Fumarate + AMP  (cytoplasmic)
   Genes: Afer_1956

14. 1-(5'-Phosphoribosyl)-5-amino-4-(N-succinocarboxamide)-imidazole <=> Fumarate + 1-(5'-Phosphoribosyl)-5-amino-4-imidazolecarboxamide, EC 4.3.2.2
   1-(5'-Phosphoribosyl)-5-amino-4-(N-succinocarboxamide)-imidazole ⇌ Fumarate + 1-(5'-Phosphoribosyl)-5-amino-4-imidazolecarboxamide  (cytoplasmic)
   Genes: Afer_1956

15. IMP + NAD+ + H2O <=> Xanthosine 5'-phosphate + NADH + H+, EC 1.1.1.205
   IMP + NAD+ + H2O ⇌ NADH + Xanthosine 5'-phosphate + H+  (cytoplasmic)
   Genes: Afer_0459

16. ATP + Xanthosine 5'-phosphate + Ammonia => AMP + Diphosphate + GMP, EC 6.3.5.2
   Ammonia + ATP + Xanthosine 5'-phosphate → Diphosphate + AMP + GMP  (cytoplasmic)
   Genes: Afer_0460

17. ATP + D-Ribose 5-phosphate <=> AMP + 5-Phospho-alpha-D-ribose 1-diphosphate, EC 2.7.6.1
   D-Ribose 5-phosphate + ATP ⇌ AMP + 5-Phospho-alpha-D-ribose 1-diphosphate  (cytoplasmic)
   Genes: Afer_1597

18. ATP + 2-(Formamido)-N1-(5'-phosphoribosyl)acetamidine => ADP + Orthophosphate + Aminoimidazole ribotide, EC 6.3.3.1
   ATP + 2-(Formamido)-N1-(5'-phosphoribosyl)acetamidine → ADP + Orthophosphate + Aminoimidazole ribotide  (cytoplasmic)
   Genes: Afer_1943

19. ATP + Aminoimidazole ribotide + HCO3- => ADP + Orthophosphate + 5-Carboxyamino-1-(5-phospho-D-ribosyl)imidazole, EC 6.3.4.18
   ATP + Aminoimidazole ribotide + HCO3- + H+ → ADP + Orthophosphate + 5-Carboxyamino-1-(5-phospho-D-ribosyl)imidazole  (cytoplasmic)
   Genes: Afer_1474

20. 5-Carboxyamino-1-(5-phospho-D-ribosyl)imidazole => 1-(5-Phospho-D-ribosyl)-5-amino-4-imidazolecarboxylate, EC 5.4.99.18
   5-Carboxyamino-1-(5-phospho-D-ribosyl)imidazole → 1-(5-Phospho-D-ribosyl)-5-amino-4-imidazolecarboxylate  (cytoplasmic)
   Genes: Afer_1475

21. ATP + 1-(5-Phospho-D-ribosyl)-5-amino-4-imidazolecarboxylate + L-Aspartate => ADP + Orthophosphate + 1-(5'-Phosphoribosyl)-5-amino-4-(N-succinocarboxamide)-imidazole, EC 6.3.2.6
   L-Aspartate + ATP + 1-(5-Phospho-D-ribosyl)-5-amino-4-imidazolecarboxylate → ADP + 1-(5'-Phosphoribosyl)-5-amino-4-(N-succinocarboxamide)-imidazole + Orthophosphate  (cytoplasmic)
   Genes: Afer_1955

22. GDP + Thioredoxin => dGDP + Thioredoxin disulfide + H2O, EC 1.17.4.1
   GDP + Thioredoxin → dGDP + Thioredoxin disulfide + H2O  (cytoplasmic)
   Genes: Afer_1025

23. dGDP + Phosphoenolpyruvate => dGTP + Pyruvate, EC 2.7.1.40
   Phosphoenolpyruvate + dGDP → dGTP + Pyruvate  (cytoplasmic)
   Genes: Afer_1114

24. ATP + dGDP => ADP + dGTP, EC 2.7.4.6
   dGDP + ATP → dGTP + ADP  (cytoplasmic)
   Genes: Afer_0765

25. AMP + Diphosphate => Adenine + 5-Phospho-alpha-D-ribose 1-diphosphate, EC 2.4.2.7, 2.4.2.8
   Diphosphate + AMP → Adenine + 5-Phospho-alpha-D-ribose 1-diphosphate  (cytoplasmic)
   Genes: Afer_1913

26. Adenine + H2O => Hypoxanthine + Ammonia, EC 3.5.4.2
   Adenine + H2O → Hypoxanthine + Ammonia  (cytoplasmic)
   Genes: Afer_0084

27. ADP + Phosphoenolpyruvate => ATP + Pyruvate, EC 2.7.1.40
   ADP + Phosphoenolpyruvate → ATP + Pyruvate  (cytoplasmic)
   Genes: Afer_1114

28. Thioredoxin + ADP => dADP + Thioredoxin disulfide + H2O, EC 1.17.4.1
   ADP + Thioredoxin → dADP + Thioredoxin disulfide + H2O  (cytoplasmic)
   Genes: Afer_1025

29. dADP + Phosphoenolpyruvate => dATP + Pyruvate, EC 2.7.1.40
   dADP + Phosphoenolpyruvate → dATP + Pyruvate  (cytoplasmic)
   Genes: Afer_1114

30. ATP + dADP => ADP + dATP, EC 2.7.4.6
   dADP + ATP → ADP + dATP  (cytoplasmic)
   Genes: Afer_0765

31. ATP + GDP => ADP + GTP, EC 2.7.4.6
   ATP + GDP → ADP + GTP  (cytoplasmic)
   Genes: Afer_0765

32. ATP + AMP <=> 2 ADP, EC 2.7.4.3
   AMP + ATP ⇌ 2 ADP  (cytoplasmic)
   Genes: Afer_0419

33. ATP + IDP <=> ADP + ITP, EC 2.7.4.6
   ATP + IDP ⇌ ITP + ADP  (cytoplasmic)
   Genes: Afer_0765

34. ITP + H2O => IMP + Diphosphate, EC 3.6.1.8, 3.6.1.66
   ITP + H2O → Diphosphate + IMP  (cytoplasmic)
   Genes: Afer_1750

35. GDP + Phosphoenolpyruvate => GTP + Pyruvate, EC 2.7.1.40
   Phosphoenolpyruvate + GDP → GTP + Pyruvate  (cytoplasmic)
   Genes: Afer_1114

36. ATP + Adenosine => ADP + AMP, EC 2.7.1.74, 2.7.1.20
   Adenosine + ATP → ADP + AMP  (cytoplasmic)

37. ATP + GTP => AMP + Guanosine 3'-diphosphate 5'-triphosphate, EC 2.7.6.5
   GTP + ATP → Guanosine 3'-diphosphate 5'-triphosphate + AMP  (cytoplasmic)
   Genes: Afer_0947

38. Guanosine 3'-diphosphate 5'-triphosphate + H2O => Guanosine 3',5'-bis(diphosphate) + Orthophosphate, EC 3.6.1.40, 3.6.1.11
   Guanosine 3'-diphosphate 5'-triphosphate + H2O → Guanosine 3',5'-bis(diphosphate) + Orthophosphate  (cytoplasmic)
   Genes: Afer_1033 or Afer_1006

39. Guanosine 3',5'-bis(diphosphate) + H2O <=> GDP + Diphosphate, EC 3.1.7.2
   Guanosine 3',5'-bis(diphosphate) + H2O ⇌ Diphosphate + GDP  (cytoplasmic)
   Genes: Afer_0947

Subsystem: Purine metabolism